One subsystem of Tepidimicrobiaceae_MAG_12__testmultiplegenomes_RAST_fbamodel_SEED_model (TheMEMOLab/SalmonMicrobialGenomeAtlas_SMGA), a genome-scale metabolic model of an organism or community that the file does not name: 13 reactions and 3 genes.
The model file names no subsystems; reactions are grouped by the subsystem or pathway that their identifiers have in BiGG, VMH, KEGG or MetaCyc, so a group may be only a fragment of its pathway.

1. dimethyallyl diphosphate:NADP+ oxidoreductase, EC 1.17.1.2
   NADPH + H+ + 1-Hydroxy-2-methyl-2-butenyl 4-diphosphate => DMAPP + H2O + NADP  (cytosol_0)
   Genes: unknown gene

2. Dimethylallyl-diphosphate:isopentenyl-diphosphate, EC 2.5.1.1
   Isopentenyldiphosphate + DMAPP => PPi + H+ + Geranyldiphosphate  (cytosol_0)
   Genes: unknown gene

3. Geranyl-diphosphate:isopentenyl-diphosphate geranyltrans-transferase, EC 2.5.1.10
   Isopentenyldiphosphate + Geranyldiphosphate => PPi + H+ + Farnesyldiphosphate  (cytosol_0)
   Genes: Tepidimicrobiaceae_MAG_12__testmultiplegenomes.RAST.CDS.1049

4. (2E,6E)-farnesyl-diphosphate:isopentenyl-diphosphate farnesyltranstransferase (adding 4 isopentenyl units), EC 2.5.1.30
   Farnesyldiphosphate + 4 Isopentenyldiphosphate => all-trans-Heptaprenyl diphosphate + 4 H+ + 4 PPi  (cytosol_0)
   Genes: unknown gene

5. 1-Deoxy-D-xylulose-5-phosphate isomeroreductase, EC 1.1.1.267
   1-deoxy-D-xylulose5-phosphate + H+ + NADPH => 2-C-methyl-D-erythritol4-phosphate + NADP  (cytosol_0)
   Genes: unknown gene

6. CTP: 2-C-Methyl-D-erythritol 4-phosphate cytidylyltransferase, EC 2.7.7.60
   CTP + 2-C-methyl-D-erythritol4-phosphate => PPi + 4--cytidine5-diphospho-2-C-methyl-D-erythritol  (cytosol_0)
   Genes: Tepidimicrobiaceae_MAG_12__testmultiplegenomes.RAST.CDS.1000

7. ATP 4 Cytidine 5 diphospho 2 C methyl D erythritol 2 phosphotransferase, EC 2.7.1.148
   ATP + 4--cytidine5-diphospho-2-C-methyl-D-erythritol => ADP + H+ + 2-phospho-4--cytidine5-diphospho-2-C-methyl-D-erythritol  (cytosol_0)
   Genes: Tepidimicrobiaceae_MAG_12__testmultiplegenomes.RAST.CDS.228

8. 2 Phospho 4 cytidine 5 diphospho 2 C methyl D erythritol CMP lyase cyclizing, EC 4.6.1.12
   2-phospho-4--cytidine5-diphospho-2-C-methyl-D-erythritol => CMP + 2-C-methyl-D-erythritol2-4-cyclodiphosphate  (cytosol_0)
   Genes: unknown gene

9. Mevalonate NADP plus oxidoreductase CoA acylating, EC 1.1.1.34
   2 NADPH + 2 H+ + HMG-CoA => CoA + 2 NADP + Mevalonic acid  (cytosol_0)
   Genes: unknown gene

10. ATP:(R)-mevalonate 5-phosphotransferase, EC 2.7.1.36
   ATP + Mevalonic acid => 5-phosphomevalonate + H+ + ADP  (cytosol_0)
   Genes: unknown gene

11. ATP:(R)-5-phosphomevalonate phosphotransferase, EC 2.7.4.2
   H+ + 5-phosphomevalonate + ATP => 5-diphosphomevalonate + ADP  (cytosol_0)
   Genes: unknown gene

12. ATP R 5 diphosphomevalonate carboxy lyase adding ATP isopentenyl diphosphate forming, EC 4.1.1.33
   ATP + 5-diphosphomevalonate => Isopentenyldiphosphate + Phosphate + ADP + CO2  (cytosol_0)
   Genes: unknown gene

13. 2E 6E farnesyl diphosphate isopentenyl diphosphate cistransferase adding 8 isopentenyl units, EC 2.5.1.31
   7 Isopentenyldiphosphate + trans,trans,cis-Geranylgeranyl diphosphate => Bactoprenyl diphosphate + 7 PPi + 7 H+  (cytosol_0)
   Genes: unknown gene

Subsystem: Terpenoid backbone biosynthesis